Cysteine Metabolism in an organism or community that the file does not name
Subsystem of GCF_964239495.1 (pascalaldo/bigg_models_data), a genome-scale metabolic model of an organism or community that the file does not name. It holds 5 reactions and 13 genes.
The model file names no subsystems; reactions are grouped by the subsystem or pathway that their identifiers have in BiGG, VMH, KEGG or MetaCyc, so a group may be only a fragment of its pathway.

reaction | equation | compartment | EC | gene rule | PMID
Alanyl aminopeptidase (cys-gly) | Cys Gly + H2O => L-Cysteine + Glycine | cytosol | 3.4.11.1, 3.4.11.2, 3.4.11.23, 3.4.13.-, 3.4.13.18 | CLOINNGCF_964239495_00860 or CLOINNGCF_964239495_14810 or CLOINNGCF_964239495_14940 or (CLOINNGCF_964239495_04745 and CLOINNGCF_964239495_11975) | -
Cysteine Desulfhydrase | L-Cysteine + H2O => Hydrogen sulfide + Ammonium + Pyruvate | cytosol | 4.4.1.1, 4.4.1.28, 4.4.1.8 | CLOINNGCF_964239495_03760 or CLOINNGCF_964239495_14805 or CLOINNGCF_964239495_17560 or CLOINNGCF_964239495_19225 | -
Cysteine synthase | O-Acetyl-L-serine + Hydrogen sulfide => Acetate + L-Cysteine + H+ | cytosol | 2.5.1.47, 2.5.1.65 | CLOINNGCF_964239495_11155 or CLOINNGCF_964239495_11345 or CLOINNGCF_964239495_19500 | -
Cysteine desulfurase | L-Cysteine <=> L-Alanine + Sulfur | cytosol | - | CLOINNGCF_964239495_00860 | -
Serine O-acetyltransferase | Acetyl-CoA + L-Serine <=> O-Acetyl-L-serine + CoA | cytosol | 2.3.1.30 | CLOINNGCF_964239495_11160 | -